Cholesterol metabolism in Escherichia coli P0299917 2
Subsystem of AGORA2 Escherichia coli P0299917 2, a genome-scale metabolic model of Escherichia coli P0299917 2, version 2.01. It holds 4 reactions and 3 genes.

- Dimethylallyl diphosphate + Isopentenyl diphosphate -> Geranyl diphosphate + Diphosphate in the cytosol. Dimethylallyltranstransferase (EC 2.5.1.1), encoded by ECP02999172_RS02415 and unknown gene and ECP02999172_RS18245 and unknown gene. Rhea 22411; KEGG R01658; MetaNetX MNXR97512.
- Geranyl diphosphate + Isopentenyl diphosphate -> Farnesyl diphosphate + Diphosphate in the cytosol. Geranyltranstransferase (EC 2.5.1.10), encoded by unknown gene and ECP02999172_RS02415 and ECP02999172_RS18245 and unknown gene. Rhea 19364; KEGG R02003; MetaNetX MNXR99634.
- Farnesyl diphosphate + Isopentenyl diphosphate -> 2-trans,6-trans,10-trans-geranylgeranyl diphosphate(3-) + Diphosphate in the cytosol. Farnesyltranstransferase (EC 2.5.1.29), encoded by ECP02999172_RS18245. MetaNetX MNXR55435.
- Farnesyl diphosphate + Isopentenyl diphosphate -> Diphosphate + trans,trans,cis-Geranylgeranyl diphosphate in the cytosol. Farnesyltranstransferase (Trans, Trans, Cis-Geranylgeranyl Diphosphate-Generating) (EC 2.5.1.-), encoded by ECP02999172_RS00860. MetaNetX MNXR99666.

Genes: ECP02999172_RS02415, ECP02999172_RS18245, ECP02999172_RS00860